Pathway: Amino sugar and nucleotide sugar metabolism - Chlamydia trachomatis L2/434/Bu(f)
KEGG pathway ctlf00520
Organism: Chlamydia trachomatis L2/434/Bu(f) (Prokaryotes > Bacteria > Chlamydiota > Chlamydia)
Derived from the reference map by orthology, which does not show that the pathway is active here.
Class: Metabolism > Glycan biosynthesis and metabolism

UDP-MurNAc biosynthesis, Fru-6P => UDP-MurNAc (module M00995, complete in this genome)
1) D-Fructose 6-phosphate => D-Glucosamine 6-phosphate. L-Glutamine + D-Fructose 6-phosphate <=> L-Glutamate + D-Glucosamine 6-phosphate (R00768, EC 2.6.1.16). Catalysed by glutamine---fructose-6-phosphate transaminase (isomerizing): CTLFINAL_01010.
2) D-Glucosamine 6-phosphate <=> alpha-D-Glucosamine 1-phosphate. alpha-D-Glucosamine 1-phosphate <=> D-Glucosamine 6-phosphate (R02060, EC 5.4.2.10). Catalysed by phosphoglucosamine mutase: glmM (CTLFINAL_01005).
3) alpha-D-Glucosamine 1-phosphate => N-Acetyl-alpha-D-glucosamine 1-phosphate. Acetyl-CoA + alpha-D-Glucosamine 1-phosphate <=> CoA + N-Acetyl-alpha-D-glucosamine 1-phosphate (R05332, EC 2.3.1.157). Catalysed by bifunctional UDP-N-acetylglucosamine pyrophosphorylase / glucosamine-1-phosphate N-acetyltransferase: CTLFINAL_04665.
4) N-Acetyl-alpha-D-glucosamine 1-phosphate => UDP-N-acetyl-alpha-D-glucosamine. UTP + N-Acetyl-alpha-D-glucosamine 1-phosphate <=> Diphosphate + UDP-N-acetyl-alpha-D-glucosamine (R00416, EC 2.7.7.23). Catalysed by UDP-N-acetylglucosamine/UDP-N-acetylgalactosamine diphosphorylase: CTLFINAL_00445; bifunctional UDP-N-acetylglucosamine pyrophosphorylase / glucosamine-1-phosphate N-acetyltransferase: CTLFINAL_04665.
5) UDP-N-acetyl-alpha-D-glucosamine => UDP-N-acetyl-3-(1-carboxyvinyl)-D-glucosamine. Phosphoenolpyruvate + UDP-N-acetyl-alpha-D-glucosamine <=> UDP-N-acetyl-3-(1-carboxyvinyl)-D-glucosamine + Orthophosphate (R00660, EC 2.5.1.7). Catalysed by UDP-N-acetylglucosamine 1-carboxyvinyltransferase: CTLFINAL_03735.
6) UDP-N-acetyl-3-(1-carboxyvinyl)-D-glucosamine => UDP-N-acetylmuramate. UDP-N-acetylmuramate + NAD+ <=> UDP-N-acetyl-3-(1-carboxyvinyl)-D-glucosamine + NADH + H+ (R03191, EC 1.3.1.98). Catalysed by UDP-N-acetylmuramate dehydrogenase: CTLFINAL_01090. Alternatively: UDP-N-acetylmuramate + NADP+ <=> UDP-N-acetyl-3-(1-carboxyvinyl)-D-glucosamine + NADPH + H+ (R03192, EC 1.3.1.98). Catalysed by UDP-N-acetylmuramate dehydrogenase: CTLFINAL_01090.

Further reactions
N-Acetyl-alpha-D-galactosamine 1-phosphate <=> UDP-N-acetyl-D-galactosamine. UTP + N-Acetyl-alpha-D-galactosamine 1-phosphate <=> Diphosphate + UDP-N-acetyl-D-galactosamine (R10183, EC 2.7.7.83). Catalysed by UDP-N-acetylglucosamine/UDP-N-acetylgalactosamine diphosphorylase: CTLFINAL_00445.
D-Mannose 6-phosphate <=> D-Mannose 1-phosphate (R01818, EC 5.4.2.8). Catalysed by phosphomannomutase: CTLFINAL_02860.
alpha-D-Glucose 6-phosphate <=> beta-D-Fructose 6-phosphate (R02740, EC 5.3.1.9). Catalysed by glucose-6-phosphate isomerase: pgi (CTLFINAL_03310).
alpha-D-Glucose 6-phosphate <=> D-Fructose 6-phosphate (R13199, EC 5.3.1.9). Catalysed by glucose-6-phosphate isomerase: pgi.
D-Glucose 1-phosphate <=> ADP-glucose. ATP + D-Glucose 1-phosphate <=> Diphosphate + ADP-glucose (R00948, EC 2.7.7.27). Catalysed by glucose-1-phosphate adenylyltransferase: CTLFINAL_03920.

Modules complete in this genome
UDP-GlcNAc biosynthesis, prokaryotes, Fru-6P => UDP-GlcNAc (M00909)
UDP-MurNAc biosynthesis, Fru-6P => UDP-MurNAc (M00995)
